Oxidative phosphorylation in Homo sapiens
Subsystem of Generic genome-scale metabolic model of Homo sapiens (QuantitativeBiology/ai-hackathon-humangem), a genome-scale metabolic model of Homo sapiens. It holds 10 reactions and 101 genes.

- H2O + PPi => H+ + 2 Pi in the endoplasmic reticulum. diphosphate phosphohydrolase (EC 3.6.1.1), encoded by LHPP or PPA2 or PRUNE1 or PPA1. PMID 10542310, 16300924.
- H2O + PPi => H+ + 2 Pi in the cytosol. diphosphate phosphohydrolase (EC 3.6.1.1), encoded by LHPP or PPA2 or PRUNE1 or PPA1. PMID 10542310, 16300924.
- H2O + PPi => H+ + 2 Pi in the peroxisome. diphosphate phosphohydrolase (EC 3.6.1.1), encoded by LHPP or PPA2 or PRUNE1 or PPA1. PMID 10542310, 16300924.
- FADH2 + ubiquinone <=> FAD + ubiquinol in the mitochondria. electron-transferring-flavoprotein dehydrogenase (ubiquinone) (EC 1.5.5.1), encoded by ETFB and ETFA and ETFDH. PMID 34428349.
- H2O + PPi => H+ + 2 Pi in the mitochondria. diphosphate phosphohydrolase (EC 3.6.1.1), encoded by LHPP or PPA2 or PRUNE1 or PPA1. PMID 10542310, 16300924.
- ADP [mitochondria] + 3 H+ [inner mitochondria] + Pi [mitochondria] => ATP [mitochondria] + 2 H+ [mitochondria] + H2O [mitochondria]. ATP phosphohydrolase (EC 7.1.2.2), encoded by ATP5F1D and ATP5F1B and ATP5PB and ATP5F1E and ATP5MC2 and ATP5F1A and ATP5MC3 and ATP5PF and ATP5MJ and ATP5MC1 and ATP5F1C and ATP5MG and ATP5PD and ATP5ME and ATP5MK and MT-ATP6 and MT-ATP8 and ATP5MF and ATP5PO and ATP5MGL and ATP5F1EP2. PMID 2687158.
- 5 H+ [mitochondria] + NADH [mitochondria] + ubiquinone [mitochondria] => 4 H+ [inner mitochondria] + NAD+ [mitochondria] + ubiquinol [mitochondria]. NADH:ubiquinone oxidoreductase (EC 7.1.1.2), encoded by NDUFAB1 and NDUFS1 and NDUFB4 and NDUFB2 and NDUFB7 and NDUFC1 and NDUFS8 and NDUFS7 and NDUFB3 and NDUFA8 and NDUFA1 and NDUFA5 and NDUFA10 and NDUFA2 and NDUFB5 and NDUFA9 and NDUFB10 and NDUFS6 and NDUFB11 and NDUFB9 and NDUFC2 and NDUFS2 and NDUFV3 and NDUFS4 and NDUFB6 and NDUFB8 and NDUFV1 and NDUFS5 and NDUFA3 and NDUFA11 and NDUFV2 and NDUFB1 and NDUFA12 and NDUFA6 and NDUFA13 and COXFA4 and MT-ND6 and MT-ND2 and MT-ND5 and MT-ND3 and MT-ND4 and MT-ND1 and MT-ND4L and NDUFS3 and NDUFA7. PMID 27626371, 12611891.
- 4 ferrocytochrome C [mitochondria] + 8 H+ [mitochondria] + O2 [mitochondria] => 4 ferricytochrome C [mitochondria] + 4 H+ [inner mitochondria] + 2 H2O [mitochondria]. ferrocytochrome-c:oxygen oxidoreductase (EC 7.1.1.9), encoded by MT-CO1 and MT-CO2 and MT-CO3 and (COX4I1 or COX4I2) and COX5A and COX5B and (COX6A1 or COX6A2) and (COX6B1 or COX6B2) and COX6C and (COX7A1 or COX7A2) and COX7B and COX7B2 and COX7C and COX8A and COXFA4. PMID 3030416.
- 2 ferricytochrome C [mitochondria] + 2 H+ [mitochondria] + ubiquinol [mitochondria] => 2 ferrocytochrome C [mitochondria] + 4 H+ [inner mitochondria] + ubiquinone [mitochondria]. ubiquinol:ferricytochrome-c oxidoreductase (EC 7.1.1.8), encoded by UQCRC1 and UQCR11 and UQCRC2 and UQCRB and UQCRQ and UQCRFS1 and UQCRH and CYC1 and UQCR10 and MT-CYB. PMID 459885.
- 4 ferrocytochrome C [mitochondria] + 7.92 H+ [mitochondria] + O2 [mitochondria] => 4 ferricytochrome C [mitochondria] + 4 H+ [inner mitochondria] + 1.96 H2O [mitochondria] + 0.02 O2- [mitochondria]. CYOOm3i (EC 7.1.1.9), encoded by MT-CO1 and MT-CO2 and MT-CO3 and (COX4I1 or COX4I2) and COX5A and COX5B and (COX6A1 or COX6A2) and (COX6B1 or COX6B2) and COX6C and (COX7A1 or COX7A2) and COX7B and COX7B2 and COX7C and COX8A and COXFA4. This is ROS version of Complex IV, and blocked by default Closed in the default model.

Genes: LHPP, PPA2, PRUNE1, PPA1, ETFB, ETFA, ETFDH, MT-CO1, MT-CO2, MT-CO3, COX4I1, COX4I2, COX5A, COX5B, COX6A1, COX6A2, COX6B1, COX6B2, COX6C, COX7A1, COX7A2, COX7B, COX7B2, COX7C, COX8A, COXFA4, ATP5F1D, ATP5F1B, ATP5PB, ATP5F1E, ATP5MC2, ATP5F1A, ATP5MC3, ATP5PF, ATP5MJ, ATP5MC1, ATP5F1C, ATP5MG, ATP5PD, ATP5ME, ATP5MK, MT-ATP6, MT-ATP8, ATP5MF, ATP5PO, ATP5MGL, ATP5F1EP2, UQCRC1, UQCR11, UQCRC2, UQCRB, UQCRQ, UQCRFS1, UQCRH, CYC1, UQCR10, MT-CYB, NDUFAB1, NDUFS1, NDUFB4, NDUFB2, NDUFB7, NDUFC1, NDUFS8, NDUFS7, NDUFB3, NDUFA8, NDUFA1, NDUFA5, NDUFA10, NDUFA2, NDUFB5, NDUFA9, NDUFB10, NDUFS6, NDUFB11, NDUFB9, NDUFC2, NDUFS2, NDUFV3, NDUFS4, NDUFB6, NDUFB8, NDUFV1, NDUFS5, NDUFA3, NDUFA11, NDUFV2, NDUFB1, NDUFA12, NDUFA6, NDUFA13, MT-ND6, MT-ND2, MT-ND5, MT-ND3, MT-ND4, MT-ND1, MT-ND4L, NDUFS3, NDUFA7